One subsystem of 1249653.3 (emmamglass/PATHGENN), a genome-scale metabolic model of Ehrlichia chaffeensis str. Liberty: 3 reactions and 3 genes.
The model file names no subsystems; reactions are grouped by the subsystem or pathway that their identifiers have in BiGG, VMH, KEGG or MetaCyc, so a group may be only a fragment of its pathway.
Identifiers like myt:MYE_00095 are KEGG genes, often of other species, which seem to stand in for this genome's matching genes.

1. primary_alcohol:NAD+ oxidoreductase, EC 1.1.1.1, 1.1.1.71
   1-Alcohol + NAD <-> RCHO + NADH + H+  (cytosol)
   Genes: myt:MYE_00095

2. Probable Enoyl-Coa Hydratase/Isomerase, EC 4.2.1.-, 4.2.1.17, 4.2.1.55
   Crotonyl-CoA + H2O <-> (S)-3-Hydroxybutyryl-CoA  (cytosol)
   Genes: dex:HWD60_13890

3. Long-Chain-3-Hydroxyacyl-Coa Dehydrogenase, EC 1.1.1.211, 1.1.1.35
   (S)-3-Hydroxybutyryl-CoA + NAD <-> Acetoacetyl-CoA + NADH + H+  (cytosol)
   Genes: ech:ECH_0585

Genes: ech:ECH_0585, myt:MYE_00095, dex:HWD60_13890

Subsystem: Fatty Acid Degradation